Histidine metabolism in Coxiella burnetii CbuK_Q154
Subsystem of 434924.5 (emmamglass/PATHGENN), a genome-scale metabolic model of Coxiella burnetii CbuK_Q154. It holds 3 reactions and 2 genes.
The model file names no subsystems; reactions are grouped by the subsystem or pathway that their identifiers have in BiGG, VMH, KEGG or MetaCyc, so a group may be only a fragment of its pathway.
Gene identifiers with a prefix, such as rsy:RSUY_05230, appear to be sequence matches in KEGG and can belong to other species.

1. GLUTAMIDOTRANS-RXN, EC 2.4.2.-, 4.1.3.-, 4.3.2.10
   phosphoribulosylformimino-AICAR-phosphate + L-Glutamine -> D-erythro-imidazol-glycerol-phosphate + L-Glutamate + H+ + AICAR  (cytosol)
   Genes: rsy:RSUY_05230

2. Phosphoribosyl-Atp Pyrophosphatase, EC 3.6.1.31
   Phosphoribosyl-ATP + H2O -> Phosphoribosyl-AMP + PPi + 2 H+  (cytosol)
   Genes: vff:VITFI_CDS0187

3. 1-(5-phospho-D-ribosyl)-AMP 1,6-hydrolase, EC 3.5.4.19
   H2O + Phosphoribosyl-AMP <-> phosphoribosylformiminoaicar-phosphate  (cytosol)
   Genes: vff:VITFI_CDS0187